Transport, Inner Membrane in Salinibacter ruber DSM 13855
Subsystem of KBase model GCF_000013045.1, a genome-scale metabolic model of Salinibacter ruber DSM 13855. It holds 22 reactions and 18 genes.
The model file names no subsystems; reactions are grouped by the subsystem or pathway that their identifiers have in BiGG, VMH, KEGG or MetaCyc, so a group may be only a fragment of its pathway.

1. Cob(1)alamin transport via ABC system, EC 3.6.3.33
   H2O [cytosol] + ATP [cytosol] + Cbl [extracellular space] => ADP [cytosol] + Phosphate [cytosol] + H+ [cytosol] + Cbl [cytosol]
   Genes: SRU_0868 and SRU_0921 and SRU_1293 and SRU_1225 and SRU_1224

2. D-glucosamine transport via PEP:Pyr PTS
   Phosphoenolpyruvate [cytosol] + GLUM [extracellular space] <=> Pyruvate [cytosol] + D-Glucosamine phosphate [cytosol]
   Genes: SRU_1872

3. D-fructose transport via PEP:Pyr PTS
   Phosphoenolpyruvate [cytosol] + D-Fructose [extracellular space] <=> Pyruvate [cytosol] + D-fructose-1-phosphate [cytosol]
   Genes: SRU_1872

4. mannitol transport via PEP:Pyr PTS
   Phosphoenolpyruvate [cytosol] + D-Mannitol [extracellular space] <=> Pyruvate [cytosol] + D-mannitol-1-phosphate [cytosol]
   Genes: SRU_1872

5. maltose transport via PEP:Pyr PTS
   Phosphoenolpyruvate [cytosol] + Maltose [extracellular space] <=> Pyruvate [cytosol] + maltose-6-phosphate [cytosol]
   Genes: SRU_1872

6. sucrose transport via PEP:Pyr PTS
   Phosphoenolpyruvate [cytosol] + Sucrose [extracellular space] <=> Pyruvate [cytosol] + 6-Phosphosucrose [cytosol]
   Genes: SRU_1872

7. Galactitol transport via PEP:Pyr PTS
   Phosphoenolpyruvate [cytosol] + Dulcose [extracellular space] <=> Pyruvate [cytosol] + Galactitol 1-phosphate [cytosol]
   Genes: SRU_1872

8. N-Acetyl-D-glucosamine transport via PEP:Pyr PTS
   Phosphoenolpyruvate [cytosol] + N-Acetyl-D-glucosamine [extracellular space] <=> Pyruvate [cytosol] + N-Acetyl-D-glucosamine 6-phosphate [cytosol]
   Genes: SRU_1872

9. arbutin transport via PEP:Pyr PTS
   Phosphoenolpyruvate [cytosol] + Ursin [extracellular space] <=> Pyruvate [cytosol] + Arbutin-6P [cytosol]
   Genes: SRU_1872

10. D-sorbitol transport via PEP:Pyr PTS
   Phosphoenolpyruvate [cytosol] + Sorbitol [extracellular space] <=> Pyruvate [cytosol] + Sorbitol 6-phosphate [cytosol]
   Genes: SRU_1872

11. D-mannose transport via PEP:Pyr PTS
   Phosphoenolpyruvate [cytosol] + D-Mannose [extracellular space] <=> Pyruvate [cytosol] + D-mannose-6-phosphate [cytosol]
   Genes: SRU_1872

12. D-glucose transport via PEP:Pyr PTS
   D-Glucose [extracellular space] + Phosphoenolpyruvate [cytosol] <=> Pyruvate [cytosol] + D-glucose-6-phosphate [cytosol]
   Genes: SRU_1872

13. trehalose transport via PEP:Pyr PTS
   Phosphoenolpyruvate [cytosol] + TRHL [extracellular space] <=> Pyruvate [cytosol] + Trehalose 6-phosphate [cytosol]
   Genes: SRU_1872

14. ATP phosphohydrolase (glycerol-3-phosphate-importing), EC 3.6.3.20, 7.6.2.j
   H2O [cytosol] + ATP [cytosol] + Glycerol-3-phosphate [extracellular space] => ADP [cytosol] + Phosphate [cytosol] + H+ [cytosol] + Glycerol-3-phosphate [cytosol]
   Genes: SRU_1469 or SRU_1465

15. D-xylose transport in via proton symport
   H+ [extracellular space] + Xylose [extracellular space] <=> H+ [cytosol] + Xylose [cytosol]
   Genes: SRU_2846

16. L-arabinose transport via ABC system
   H2O [cytosol] + ATP [cytosol] + L-Arabinose [extracellular space] => ADP [cytosol] + Phosphate [cytosol] + H+ [cytosol] + L-Arabinose [cytosol]
   Genes: SRU_1468

17. ATP phosphohydrolase (disaccharide-importing), EC 3.6.3.18
   H2O [cytosol] + ATP [cytosol] + Amylotriose [extracellular space] => ADP [cytosol] + Phosphate [cytosol] + H+ [cytosol] + Amylotriose [cytosol]
   Genes: SRU_1467

18. Maltose-ABC transport, EC 3.6.3.18, 3.6.3.19, 3.A.1.1.-
   H2O [cytosol] + ATP [cytosol] + Maltose [extracellular space] => ADP [cytosol] + Phosphate [cytosol] + H+ [cytosol] + Maltose [cytosol]
   Genes: SRU_1467

19. Glycine betaine transport via ABC system, EC 3.A.1.12.-
   H2O [cytosol] + ATP [cytosol] + BET [extracellular space] => ADP [cytosol] + Phosphate [cytosol] + H+ [cytosol] + BET [cytosol]
   Genes: (SRU_0343 and SRU_0431 and SRU_2398 and SRU_2473) or (SRU_0433 and SRU_2474 and SRU_0434)

20. nonpolar-amino-acid-transporting ATPase, EC 3.6.3.22
   H2O [cytosol] + ATP [cytosol] + L-Proline [extracellular space] => ADP [cytosol] + Phosphate [cytosol] + H+ [cytosol] + L-Proline [cytosol]
   Genes: (SRU_2398 and SRU_0343 and SRU_0431 and SRU_2473) or (SRU_0433 and SRU_2474 and SRU_0434)

21. maltohexaose transport via ABC system
   H2O [cytosol] + ATP [cytosol] + Maltohexaose [extracellular space] => ADP [cytosol] + Phosphate [cytosol] + H+ [cytosol] + Maltohexaose [cytosol]
   Genes: SRU_1467

22. manganese transport in via proton symport, EC 2.A.55.-.-
   Mn2+ [extracellular space] + H+ [extracellular space] => Mn2+ [cytosol] + H+ [cytosol]

Genes: SRU_0868, SRU_0921, SRU_1293, SRU_1225, SRU_1224, SRU_1872, SRU_1469, SRU_1465, SRU_2846, SRU_1468, SRU_1467, SRU_0343, SRU_0431, SRU_2398, SRU_2473, SRU_0433, SRU_2474, SRU_0434